glycogen biosynthesis III (from alpha-maltose 1-phosphate) in an organism or community that the file does not name
Subsystem of Merdicola_sp001915925_corn_gapFilled_adapted (ParkinsonLab/Chicken_microbiome), a genome-scale metabolic model of an organism or community that the file does not name. It holds 5 reactions and 1 gene.

reaction | equation | compartment | EC | gene rule | PMID
rxn00704_c0: alpha-D-Glucose 1-phosphate 1,6-phosphomutase | Glucose-1-phosphate <-> D-glucose-6-phosphate | cytosol | 5.4.2.2, 2.7.5.1 | k141_767_702_2261 | -
rxn00778_c0: D-Ribose 1,5-phosphomutase | Ribose 1-phosphate <-> ribose-5-phosphate | cytosol | 5.4.2.2, 2.7.5.1 | k141_767_702_2261 | -
rxn02379_c0: alpha-D-Hexose 1-phosphate 1,6-phosphomutase | alpha-D-Hexose 1-phosphate <-> alpha-D-Hexose 6-phosphate | cytosol | 5.4.2.2, 2.7.5.1 | k141_767_702_2261 | -
rxn12204_c0: alpha-D-glucose 1,6-phosphomutase | Glucose-1-phosphate <-> beta-D-Glucose 6-phosphate | cytosol | 5.4.2.2, 2.7.5.1 | k141_767_702_2261 | -
rxn15115_c0: D-Ribose 1,5-phosphomutase | Ribose 1-phosphate <-> alpha-D-Ribose 5-phosphate | cytosol | 5.4.2.2, 2.7.5.1 | k141_767_702_2261 | -